Ruminococcus flavefaciens_17 (mohammadrezazargar/cowmunity1.0): genome-scale metabolic model of Ruminococcus flavefaciens 17
File R. flavefaciens.xml in the GitHub repository mohammadrezazargar/cowmunity1.0.

The model has 1107 reactions, 1278 metabolites and 461 genes. Metabolites by compartment: cytosol_0 1061, extracellular_0 217.
The model file names no subsystems; reactions are grouped by the subsystem or pathway that their identifiers have in BiGG, VMH, KEGG or MetaCyc, so a group may be only a fragment of its pathway.

Subsystems (reactions, genes):
- Reactions with no subsystem: 308, 189
- Transport: 118, 29
- Exchange and demand reactions: 110, 0
- Purine metabolism: 39, 25
- Pyrimidine metabolism: 35, 34
- Porphyrin and chlorophyll metabolism: 21, 9
- Fatty acid biosynthesis: 19, 11
- Cysteine and methionine metabolism: 18, 18
- Arginine and proline metabolism: 18, 14
- Lipopolysaccharide biosynthesis: 16, 1
- Alanine, aspartate and glutamate metabolism: 15, 27
- Glycine, serine and threonine metabolism: 15, 15
- Nicotinate and nicotinamide metabolism: 14, 14
- Phenylalanine, tyrosine and tryptophan biosynthesis: 14, 14
- Glycolysis / Gluconeogenesis: 11, 10
- Amino sugar and nucleotide sugar metabolism: 11, 13
- Histidine metabolism: 11, 12
- Fructose and mannose metabolism: 11, 10
- One carbon pool by folate: 11, 7
- Starch and sucrose metabolism: 10, 10
- Ubiquinone and other terpenoid-quinone biosynthesis: 10, 4
- Pentose and glucuronate interconversions: 9, 6
- Pantothenate and CoA biosynthesis: 9, 7
- Vitamin B6 metabolism: 9, 6
- Pyruvate metabolism: 9, 10
- Propanoate metabolism: 9, 10
- Terpenoid backbone biosynthesis: 9, 6
- Riboflavin metabolism: 8, 5
- Citrate cycle (TCA cycle): 7, 6
- Lysine biosynthesis: 7, 7
- Peptidoglycan biosynthesis: 7, 7
- Glycerophospholipid metabolism: 6, 6
- Methane metabolism: 6, 10
- Folate biosynthesis: 6, 4
- Valine, leucine and isoleucine biosynthesis: 6, 2
- Anthocyanin biosynthesis: 6, 2
- Galactose metabolism: 5, 9
- Thiamine metabolism: 5, 6
- Ascorbate and aldarate metabolism: 5, 7
- Pentose phosphate pathway: 5, 7
- Naphthalene degradation: 5, 1
- Nitrogen metabolism: 4, 2
- beta-Alanine metabolism: 4, 4
- Phenylalanine metabolism: 4, 3
- Valine, leucine and isoleucine degradation: 4, 1
- Glyoxylate and dicarboxylate metabolism: 4, 4
- Streptomycin biosynthesis: 4, 3
- Atrazine degradation: 4, 3
- Taurine and hypotaurine metabolism: 3, 3
- Glutathione metabolism: 3, 4
- D-Glutamine and D-glutamate metabolism: 3, 3
- Lysine degradation: 3, 2
- Butanoate metabolism: 3, 4
- Retinol metabolism: 3, 1
- Sphingolipid metabolism: 3, 5
- Benzoate degradation: 3, 2
- Xylene degradation: 3, 2
- Polycyclic aromatic hydrocarbon degradation: 3, 2
- Limonene and pinene degradation: 3, 2
- Geraniol degradation: 3, 1
- Drug metabolism - other enzymes: 3, 4
- D-Alanine metabolism: 2, 1
- Carbon fixation in photosynthetic organisms: 2, 4
- Aminobenzoate degradation: 2, 2
- Steroid biosynthesis: 2, 0
- Biotin metabolism: 2, 2
- Inositol phosphate metabolism: 2, 2
- Tryptophan metabolism: 2, 1
- long-chain fatty acid activation: 2, 2
- Glycosphingolipid biosynthesis - ganglio series: 2, 3
- Ether lipid metabolism: 2, 2
- Zeatin biosynthesis: 2, 1
- superpathway of chorismate metabolism: 2, 0
- Lipid A-core biosynthesis (E. coli K-12): 2, 0
- (aminomethyl)phosphonate degradation: 1, 1
- fructan biosynthesis: 1, 2
- 2'-deoxymugineic acid phytosiderophore biosynthesis: 1, 3
- Fatty Acid Degradation: 1, 0
- trehalose biosynthesis I: 1, 0
- pyruvate fermentation to opines: 1, 1
- succinoglycan biosynthesis: 1, 2
- L-leucine degradation I: 1, 0
- sedoheptulose bisphosphate bypass: 1, 3
- superpathway of purines degradation in plants: 1, 1
- Caprolactam degradation: 1, 2
- Biosynthesis of siderophore group nonribosomal peptides: 1, 1
- L-cysteine degradation III: 1, 1
- L-isoleucine degradation I: 1, 0
- superpathway of phospholipid biosynthesis II (plants): 1, 1
- Indole alkaloid biosynthesis: 1, 1
- Phosphonate and phosphinate metabolism: 1, 1
- Flavone and flavonol biosynthesis: 1, 1
- lactose degradation II: 1, 2
- Phenylpropanoid biosynthesis: 1, 1
- Dioxin degradation: 1, 1
- Ethylbenzene degradation: 1, 1
- Clavulanic acid biosynthesis: 1, 2
- rubber biosynthesis: 1, 1
- superpathway of ergosterol biosynthesis I: 1, 0
- L-lysine biosynthesis V: 1, 1
- ophiobolin F biosynthesis: 1, 1
- S-adenosyl-L-methionine cycle I: 1, 2
- DDT degradation: 1, 1
- Penicillin and cephalosporin biosynthesis: 1, 1
- Monoterpenoid biosynthesis: 1, 1
- Cyanoamino acid metabolism: 1, 1
- mixed acid fermentation: 1, 0
- superpathway of methylglyoxal degradation: 1, 1
- citrate lyase activation: 1, 1
- ATP biosynthesis: 1, 2
- sophoraflavanone G biosynthesis: 1, 1
- Polyketide sugar unit biosynthesis: 1, 1
- Sesquiterpenoid and triterpenoid biosynthesis: 1, 1
- D-galactose degradation I (Leloir pathway): 1, 0
- hydrogen oxidation II (aerobic, NAD): 1, 0

Biomass reaction biomass: 35.5403 H2O + 0.200831 L-Aspartate + 0.003096 S-Adenosyl-L-methionine + 0.127801 L-Methionine + 0.179456 L-Serine + 0.003096 CoA + 40.1102 ATP + 0.285438 L-Lysine + 0.003096 ACP + 0.003096 NAD + DNA replication + 0.50987 Glycine + 0.084104 CTP + 0.076146 L-Cysteine + 0.219088 L-Glutamate + 0.003096 10-Formyltetrahydrofolate + 0.010648 Phosphatidylglycerol dioctadecanoyl + 0.010648 Stearoylcardiolipin (B. subtilis) + 0.014387 dCTP + 0.003096 Putrescine + 0.003096 NADP + 0.003096 5-Methyltetrahydrofolate + 0.154519 L-Phenylalanine + 0.184355 L-Proline + 0.219088 L-Glutamine + 0.200831 L-Asparagine + 0.135407 GTP + 0.427934 L-Alanine + 0.010648 Diisoheptadecanoylphosphatidylglycerol + 0.010648 Isoheptadecanoylcardiolipin (B. subtilis) + 0.010648 Dianteisoheptadecanoylphosphatidylglycerol + 0.010648 Anteisoheptadecanoylcardiolipin (B. subtilis) + 0.010648 phosphatidylethanolamine dioctadecanoyl + 0.003096 Cu2+ + 0.003096 Tetrahydrofolate + 0.246697 L-Arginine + 0.003096 Riboflavin + 0.375389 L-Leucine + 0.017656 TTP + 0.003096 Ubiquinone-8 + 0.014387 dGTP + 0.003096 Fe2+ + 0.120677 L-Tyrosine + 0.241799 L-Isoleucine + 0.003096 Zn2+ + 0.017656 dATP + 0.211073 L-Threonine + RNA transcription + Protein biosynthesis + 0.047202 L-Tryptophan + 0.079264 L-Histidine + 0.090832 UTP + 0.003096 Mg + 0.003096 Co2+ + 0.003096 Pyridoxal phosphate + 0.003096 Menaquinone 8 + 0.003096 TPP + 0.003096 Calomide + 0.003096 fe3 + 0.352233 L-Valine + 0.010648 Dianteisoheptadecanoylphosphatidylethanolamine + 0.003096 Sulfate + 0.003096 GSH + 0.003096 FAD + 0.025011 Bactoprenyl diphosphate + 0.025011 Peptidoglycan polymer (n subunits) + 0.010648 Diisoheptadecanoylphosphatidylethanolamine + 0.003096 Heme + 0.003096 Mn2+ + 0.003096 Spermidine + 0.003096 Cl- + 0.003096 2-Demethylmenaquinone 8 + 0.025011 core oligosaccharide lipid A + 0.003096 Ca2+ + 0.003096 K+ + 0.003096 Siroheme => 0.484604 PPi + 40 H+ + 40 ADP + 39.9969 Phosphate + 0.025011 Peptidoglycan polymer (n-1 subunits) + 0.003096 apo-ACP + 0.003096 Cobinamide + 0.003096 Dimethylbenzimidazole + Biomass